One subsystem of Gut microbiome atlas model msp_0075, a genome-scale metabolic model of Lachnospiraceae bacterium GAM79 / [Clostridium] sp. CAG:91 & sp. 2789STDY5834873 (metagenomic species pangenome msp_0075): 13 reactions.
The model file names no subsystems; reactions are grouped by the subsystem or pathway that their identifiers have in BiGG, VMH, KEGG or MetaCyc, so a group may be only a fragment of its pathway.

1. Glycerol:NAD+ oxidoreductase, EC 1.1.1.1, 1.1.1.2, 1.1.1.21, 1.1.1.72
   NADH + H+ + D-Glyceraldehyde -> NAD + Glycerol  (cytosol)

2. ATP:glycerol 3-phosphotransferase, EC 2.7.1.30
   ATP + Glycerol -> ADP + Glycerol-3-phosphate  (cytosol)

3. acyl-CoA:sn-glycerol-3-phosphate 1-O-acyltransferase, EC 2.3.1.15
   Glycerol-3-phosphate + Acyl-CoA -> CoA + 1-Acyl-sn-glycerol 3-phosphate  (cytosol)

4. 1-acylglycerol-3-phosphate O-acyltransferase, EC 2.3.1.51
   1-Acyl-sn-glycerol 3-phosphate + Acyl-CoA -> CoA + 1,2-diacyl-sn-glycerol 3-phosphate  (cytosol)

5. Glycerol:NADP+ oxidoreductase, EC 1.1.1.1, 1.1.1.2, 1.1.1.21, 1.1.1.72
   NADPH + H+ + D-Glyceraldehyde -> NADP + Glycerol  (cytosol)

6. D-Glyceraldehyde:NAD+ oxidoreductase, EC 1.2.1.3
   H2O + NAD + D-Glyceraldehyde -> NADH + 2 H+ + Glycerate  (cytosol)

7. Phosphatidylglycerol:membrane-derived-oligosaccharide-D-glucose, EC 2.7.8.20
   Phosphatidylglycerol + Diglucosyl-diacylglycerol <-> 1,2-Diacyl-sn-glycerol + Glycerophosphoglycoglycerolipid  (cytosol)

8. ATP:1,2-diacylglycerol 3-phosphotransferase, EC 2.7.1.107
   ATP + 1,2-Diacyl-sn-glycerol -> ADP + 1,2-diacyl-sn-glycerol 3-phosphate  (cytosol)

9. 1,2-Diacyl-sn-glycerol acylhydrolase, EC 3.1.1.3, 3.1.1.79
   H2O + 1,2-Diacyl-sn-glycerol -> Carboxylic acid + H+ + Glyceride  (cytosol)

10. Glycerol-ester acylhydrolase, EC 3.1.1.23, 3.1.1.79
   H2O + Glyceride -> Carboxylic acid + H+ + Glycerol  (cytosol)

11. UDPglucose:1,2-diacylglycerol 3-D-glucosyltransferase, EC 2.4.1.157
   UDP-glucose + 1,2-Diacyl-sn-glycerol <-> UDP + Glcbeta1->3acyl2Gro  (cytosol)

12. UDP-sulfoquinovose:diacylglycerol alpha-D-sulfoquinovosyltransferase, EC 2.4.1.-
   UDP-6-sulfoquinovose + 1,2-Diacyl-sn-glycerol <-> UDP + SQDG  (cytosol)

13. Digalactosyl-diacylglycerol galactohydrolase, EC 3.2.1.22
   H2O + DGDG -> Galactose + MGDG  (cytosol)

Subsystem: Glycerolipid metabolism